A KEGG organism pathway
Organism: Cysteiniphilum sp. QT6929 (Prokaryotes > Bacteria > other Gammaproteobacteria > Cysteiniphilum)
The steps and any description are KEGG's general ones. This genome's genes are matched to them by orthology.

[Reaction sequence 1]
Step 1: Pyruvate => (S)-2-Acetolactate. (S)-2-Acetolactate + CO2 <=> 2 Pyruvate (R00226, EC 2.2.1.6). Catalysed by acetolactate synthase I/II/III large subunit: ilvB (NYP54_09130); acetolactate synthase I/III small subunit: NYP54_09135.
Step 2: (S)-2-Acetolactate <=> 3-Hydroxy-3-methyl-2-oxobutanoic acid (R05071, EC 1.1.1.86). Catalysed by ketol-acid reductoisomerase: NYP54_07535.
Step 3: 3-Hydroxy-3-methyl-2-oxobutanoic acid => (R)-2,3-Dihydroxy-3-methylbutanoate. (R)-2,3-Dihydroxy-3-methylbutanoate + NADP+ <=> 3-Hydroxy-3-methyl-2-oxobutanoic acid + NADPH + H+ (R04440, EC 1.1.1.86). Catalysed by ketol-acid reductoisomerase: NYP54_07535.
Alternative to steps 2-3: (S)-2-Acetolactate => (R)-2,3-Dihydroxy-3-methylbutanoate. (R)-2,3-Dihydroxy-3-methylbutanoate + NADP+ <=> (S)-2-Acetolactate + NADPH + H+ (R04439, EC 1.1.1.86). Catalysed by ketol-acid reductoisomerase: NYP54_07535.
Step 4: (R)-2,3-Dihydroxy-3-methylbutanoate => 3-Methyl-2-oxobutanoic acid. (R)-2,3-Dihydroxy-3-methylbutanoate <=> 3-Methyl-2-oxobutanoic acid + H2O (R04441, EC 4.2.1.9). Catalysed by dihydroxy-acid dehydratase: ilvD (NYP54_09145).
Step 5: 3-Methyl-2-oxobutanoic acid <=> L-Valine. L-Valine + 2-Oxoglutarate <=> 3-Methyl-2-oxobutanoic acid + L-Glutamate (R01214, EC 2.6.1.42). Catalysed by branched-chain amino acid aminotransferase: NYP54_08305.
Step 6: New starting compound: 2-Oxobutanoate => (S)-2-Aceto-2-hydroxybutanoate. Pyruvate + 2-Oxobutanoate <=> (S)-2-Aceto-2-hydroxybutanoate + CO2 (R08648, EC 2.2.1.6). Catalysed by acetolactate synthase I/II/III large subunit: ilvB; acetolactate synthase I/III small subunit: NYP54_09135.
Step 7: (S)-2-Aceto-2-hydroxybutanoate <=> (R)-3-Hydroxy-3-methyl-2-oxopentanoate (R05069, EC 1.1.1.86). Catalysed by ketol-acid reductoisomerase: NYP54_07535.
Step 8: (R)-3-Hydroxy-3-methyl-2-oxopentanoate => (R)-2,3-Dihydroxy-3-methylpentanoate. (R)-2,3-Dihydroxy-3-methylpentanoate + NADP+ <=> (R)-3-Hydroxy-3-methyl-2-oxopentanoate + NADPH + H+ (R05068, EC 1.1.1.86). Catalysed by ketol-acid reductoisomerase: NYP54_07535.
Step 9: (R)-2,3-Dihydroxy-3-methylpentanoate => (S)-3-Methyl-2-oxopentanoic acid. (R)-2,3-Dihydroxy-3-methylpentanoate <=> (S)-3-Methyl-2-oxopentanoic acid + H2O (R05070, EC 4.2.1.9). Catalysed by dihydroxy-acid dehydratase: ilvD.
Step 10: (S)-3-Methyl-2-oxopentanoic acid <=> L-Isoleucine. L-Isoleucine + 2-Oxoglutarate <=> (S)-3-Methyl-2-oxopentanoic acid + L-Glutamate (R02199, EC 2.6.1.42). Catalysed by branched-chain amino acid aminotransferase: NYP54_08305.

[Reaction sequence 2]
Step 1: Oxaloacetate + Acetyl-CoA => Citrate. Citrate + CoA <=> Acetyl-CoA + H2O + Oxaloacetate (R00351, EC 2.3.3.1). Catalysed by citrate synthase: NYP54_05860.
Step 2: Citrate => Isocitrate. Citrate <=> cis-Aconitate + H2O (R01325, EC 4.2.1.3). Catalysed by aconitate hydratase: acnA (NYP54_05250). Then: Isocitrate <=> cis-Aconitate + H2O (R01900, EC 4.2.1.3). Catalysed by aconitate hydratase: acnA. Alternatively: Citrate <=> Isocitrate (R01324, EC 4.2.1.3). Catalysed by aconitate hydratase: acnA.
Step 3: Isocitrate => 2-Oxoglutarate. Isocitrate + NADP+ <=> Oxalosuccinate + NADPH + H+ (R01899, EC 1.1.1.42). Catalysed by isocitrate dehydrogenase: NYP54_05635. Then: Oxalosuccinate <=> 2-Oxoglutarate + CO2 (R00268, EC 1.1.1.42). Catalysed by isocitrate dehydrogenase: NYP54_05635. Alternatively: Isocitrate + NADP+ <=> 2-Oxoglutarate + CO2 + NADPH + H+ (R00267, EC 1.1.1.42). Catalysed by isocitrate dehydrogenase: NYP54_05635.

[Reaction sequence 3]
Step 1: 3-Methyl-2-oxobutanoic acid + Acetyl-CoA => alpha-Isopropylmalate. alpha-Isopropylmalate + CoA <=> Acetyl-CoA + 3-Methyl-2-oxobutanoic acid + H2O (R01213, EC 2.3.3.13). Catalysed by 2-isopropylmalate synthase: NYP54_08310.
Step 2: alpha-Isopropylmalate => (2R,3S)-3-Isopropylmalate. alpha-Isopropylmalate <=> 2-Isopropylmaleate + H2O (R03968, EC 4.2.1.33). Catalysed by 3-isopropylmalate/(R)-2-methylmalate dehydratase large subunit: leuC (NYP54_08315); 3-isopropylmalate/(R)-2-methylmalate dehydratase small subunit: leuD (NYP54_08320). Then: (2R,3S)-3-Isopropylmalate <=> 2-Isopropylmaleate + H2O (R04001, EC 4.2.1.33). Catalysed by 3-isopropylmalate/(R)-2-methylmalate dehydratase large subunit: leuC; 3-isopropylmalate/(R)-2-methylmalate dehydratase small subunit: leuD.
Step 3: (2R,3S)-3-Isopropylmalate => 4-Methyl-2-oxopentanoate. (2R,3S)-3-Isopropylmalate + NAD+ <=> (2S)-2-Isopropyl-3-oxosuccinate + NADH + H+ (R04426, EC 1.1.1.85). Catalysed by 3-isopropylmalate dehydrogenase: leuB (NYP54_08340). Then: 4-Methyl-2-oxopentanoate + CO2 <=> (2S)-2-Isopropyl-3-oxosuccinate (R01652). Non-enzymatic.

[Reaction sequence 4 (genes listed for only part of it)]
Step 1: L-Glutamate => N-Acetyl-L-glutamate. Reaction R00259. No gene is listed for this step.
Step 2: N-Acetyl-L-glutamate => N-Acetyl-L-glutamate 5-phosphate. ATP + N-Acetyl-L-glutamate <=> ADP + N-Acetyl-L-glutamate 5-phosphate (R02649, EC 2.7.2.8). Catalysed by acetylglutamate kinase: argB (NYP54_04590).
Step 3: N-Acetyl-L-glutamate 5-phosphate => N-Acetyl-L-glutamate 5-semialdehyde. N-Acetyl-L-glutamate 5-semialdehyde + Orthophosphate + NADP+ <=> N-Acetyl-L-glutamate 5-phosphate + NADPH + H+ (R03443, EC 1.2.1.38). Catalysed by N-acetyl-gamma-glutamyl-phosphate reductase: argC (NYP54_04610).
Step 4: N-Acetyl-L-glutamate 5-semialdehyde => N-Acetylornithine. N-Acetylornithine + 2-Oxoglutarate <=> N-Acetyl-L-glutamate 5-semialdehyde + L-Glutamate (R02283, EC 2.6.1.11). Catalysed by acetylornithine/N-succinyldiaminopimelate aminotransferase: NYP54_04605.
Step 5: N-Acetylornithine => L-Ornithine. N-Acetylornithine + H2O <=> Acetate + L-Ornithine (R00669, EC 3.5.1.16). Catalysed by acetylornithine deacetylase: NYP54_04585.

[Reaction sequence 5 (genes listed for only part of it)]
Step 1: Pyruvate => (R)-2-Methylmalate. Reaction R07399. No gene is listed for this step.
Step 2: (R)-2-Methylmalate => 2-Methylmaleate. (R)-2-Methylmalate <=> 2-Methylmaleate + H2O (R03896, EC 4.2.1.35). Catalysed by 3-isopropylmalate/(R)-2-methylmalate dehydratase large subunit: leuC; 3-isopropylmalate/(R)-2-methylmalate dehydratase small subunit: leuD.
Step 3: 2-Methylmaleate => D-erythro-3-Methylmalate. 2-Methylmaleate + H2O <=> D-erythro-3-Methylmalate (R03898, EC 4.2.1.35). Catalysed by 3-isopropylmalate/(R)-2-methylmalate dehydratase large subunit: leuC; 3-isopropylmalate/(R)-2-methylmalate dehydratase small subunit: leuD.
Step 4: D-erythro-3-Methylmalate => 2-Oxobutanoate. 2-Oxobutanoate + CO2 + NADH + H+ <=> D-erythro-3-Methylmalate + NAD+ (R00994, EC 1.1.1.85). Catalysed by 3-isopropylmalate dehydrogenase: leuB.

[Further reactions]
L-Aspartate => 4-Phospho-L-aspartate. ATP + L-Aspartate <=> ADP + 4-Phospho-L-aspartate (R00480, EC 2.7.2.4). Catalysed by aspartate kinase: lysC (NYP54_05760).
4-Phospho-L-aspartate => L-Aspartate 4-semialdehyde. L-Aspartate 4-semialdehyde + Orthophosphate + NADP+ <=> 4-Phospho-L-aspartate + NADPH + H+ (R02291, EC 1.2.1.11). Catalysed by aspartate-semialdehyde dehydrogenase: asd (NYP54_10705).
Links 2-Oxoglutarate + L-Phenylalanine and L-Glutamate + Phenylpyruvate. L-Phenylalanine + 2-Oxoglutarate <=> Phenylpyruvate + L-Glutamate (R00694, EC 2.6.1.1). Catalysed by aspartate aminotransferase: NYP54_01800, NYP54_09720.
Links 2-Oxoglutarate + L-Tyrosine and L-Glutamate + 3-(4-Hydroxyphenyl)pyruvate. L-Tyrosine + 2-Oxoglutarate <=> 3-(4-Hydroxyphenyl)pyruvate + L-Glutamate (R00734, EC 2.6.1.1). Catalysed by aspartate aminotransferase: NYP54_01800, NYP54_09720.
2-Oxoglutarate => Succinyl-CoA. 2-Oxoglutarate + CoA + NAD+ <=> Succinyl-CoA + CO2 + NADH + H+ (R08549, EC 1.2.1.105). Catalysed by 2-oxoglutarate dehydrogenase E1 component: NYP54_03595; dihydrolipoyl dehydrogenase: lpdA (NYP54_02850); 2-oxoglutarate dehydrogenase E2 component (dihydrolipoamide succinyltransferase): odhB (NYP54_03585).
2-Oxoadipate => Glutaryl-CoA. 2-Oxoadipate + CoA + NAD+ <=> Glutaryl-CoA + CO2 + NADH + H+ (R01933, EC 1.2.1.-). Catalysed by dihydrolipoyl dehydrogenase: lpdA; 2-oxoglutarate dehydrogenase E2 component (dihydrolipoamide succinyltransferase): odhB.
Pyruvate => Acetyl-CoA. Pyruvate + CoA + NAD+ <=> Acetyl-CoA + CO2 + NADH + H+ (R00209, EC 1.2.1.104). Catalysed by pyruvate dehydrogenase E1 component: aceE (NYP54_02860); dihydrolipoyl dehydrogenase: lpdA; pyruvate dehydrogenase E2 component (dihydrolipoyllysine-residue acetyltransferase): aceF (NYP54_02855).
(S)-2-Acetolactate => (R)-Acetoin. (S)-2-Acetolactate <=> (R)-Acetoin + CO2 (R02948, EC 4.1.1.5). Catalysed by acetolactate decarboxylase: NYP54_02090.
3-Methyl-2-oxobutanoic acid => 2-Methylpropanoyl-CoA. 3-Methyl-2-oxobutanoic acid + CoA + NAD+ <=> 2-Methylpropanoyl-CoA + CO2 + NADH + H+ (R01210, EC 1.2.1.25). Catalysed by dihydrolipoyl dehydrogenase: lpdA; 2-oxoisovalerate dehydrogenase E1 component: NYP54_02015.
2-Oxobutanoate <=> (S)-2-Aminobutanoate. (S)-2-Aminobutanoate + 2-Oxoglutarate <=> 2-Oxobutanoate + L-Glutamate (R10991, EC 2.6.1.42). Catalysed by branched-chain amino acid aminotransferase: NYP54_08305.
(S)-3-Methyl-2-oxopentanoic acid => (S)-2-Methylbutanoyl-CoA. (S)-3-Methyl-2-oxopentanoic acid + CoA + NAD+ <=> (S)-2-Methylbutanoyl-CoA + CO2 + NADH + H+ (R03171, EC 1.2.1.25). Catalysed by dihydrolipoyl dehydrogenase: lpdA; 2-oxoisovalerate dehydrogenase E1 component: NYP54_02015.
Oxaloacetate <=> L-Aspartate. L-Aspartate + 2-Oxoglutarate <=> Oxaloacetate + L-Glutamate (R00355, EC 2.6.1.1). Catalysed by aspartate aminotransferase: NYP54_01800, NYP54_09720.
alpha-Isopropylmalate => (2R,3S)-3-Isopropylmalate. (2R,3S)-3-Isopropylmalate <=> alpha-Isopropylmalate (R10170, EC 4.2.1.33). Catalysed by 3-isopropylmalate/(R)-2-methylmalate dehydratase large subunit: leuC; 3-isopropylmalate/(R)-2-methylmalate dehydratase small subunit: leuD.
(2R,3S)-3-Isopropylmalate => 4-Methyl-2-oxopentanoate. (2R,3S)-3-Isopropylmalate + NAD+ <=> 4-Methyl-2-oxopentanoate + CO2 + NADH + H+ (R10052, EC 1.1.1.85). Catalysed by 3-isopropylmalate dehydrogenase: leuB.
4-Methyl-2-oxopentanoate <=> L-Leucine. L-Leucine + 2-Oxoglutarate <=> 4-Methyl-2-oxopentanoate + L-Glutamate (R01090, EC 2.6.1.42). Catalysed by branched-chain amino acid aminotransferase: NYP54_08305.
4-Methyl-2-oxopentanoate => 3-Methylbutanoyl-CoA. 4-Methyl-2-oxopentanoate + CoA + NAD+ <=> 3-Methylbutanoyl-CoA + CO2 + NADH + H+ (R01651, EC 1.2.1.25). Catalysed by dihydrolipoyl dehydrogenase: lpdA; 2-oxoisovalerate dehydrogenase E1 component: NYP54_02015.
2-(2'-Methylthio)ethylmalic acid <=> 3-(2'-Methylthio)ethylmalic acid (R08620, EC 4.2.1.170). Catalysed by 3-isopropylmalate/(R)-2-methylmalate dehydratase large subunit: leuC.
Links 2-Oxo-5-methylthiopentanoic acid and Homomethionine. 2-Oxo-5-methylthiopentanoic acid + L-Amino acid <=> Homomethionine + 2-Oxo acid (R08622, EC 2.6.1.-). Catalysed by branched-chain amino acid aminotransferase: NYP54_08305.
2-(3'-Methylthio)propylmalic acid <=> 3-(3'-Methylthio)propylmalic acid (R08624, EC 4.2.1.170). Catalysed by 3-isopropylmalate/(R)-2-methylmalate dehydratase large subunit: leuC.
Links 2-Oxo-6-methylthiohexanoic acid and Dihomomethionine. 2-Oxo-6-methylthiohexanoic acid + L-Amino acid <=> Dihomomethionine + 2-Oxo acid (R08626, EC 2.6.1.-). Catalysed by branched-chain amino acid aminotransferase: NYP54_08305.
2-(4'-Methylthio)butylmalic acid <=> 3-(4'-Methylthio)butylmalic acid (R08628, EC 4.2.1.170). Catalysed by 3-isopropylmalate/(R)-2-methylmalate dehydratase large subunit: leuC.
2-(5'-Methylthio)pentylmalic acid <=> 3-(5'-Methylthio)pentylmalic acid (R08634, EC 4.2.1.170). Catalysed by 3-isopropylmalate/(R)-2-methylmalate dehydratase large subunit: leuC.
2-(6'-Methylthio)hexylmalic acid <=> 3-(6'-Methylthio)hexylmalic acid (R08641, EC 4.2.1.170). Catalysed by 3-isopropylmalate/(R)-2-methylmalate dehydratase large subunit: leuC.
2-(7'-Methylthio)heptylmalic acid <=> 3-(7'-Methylthio)heptylmalic acid (R08645, EC 4.2.1.170). Catalysed by 3-isopropylmalate/(R)-2-methylmalate dehydratase large subunit: leuC.

The pathway described above: 2-Oxocarboxylic acid metabolism - Cysteiniphilum sp. QT6929
KEGG pathway cys01210
Class: Pathway map

[Modules complete in this genome]
Valine/isoleucine biosynthesis, pyruvate => valine / 2-oxobutanoate => isoleucine (M00019)
Citrate cycle, first carbon oxidation, oxaloacetate => 2-oxoglutarate (M00010)
Leucine biosynthesis, 2-oxoisovalerate => 2-oxoisocaproate (M00432)
Pyruvate oxidation, pyruvate => acetyl-CoA (M00307)
